Transport in an organism or community that the file does not name (part 1 of 6)
Subsystem of yeastGEM (demilappa/WorkshopTest1), a genome-scale metabolic model of an organism or community that the file does not name. It holds 1071 reactions and 204 genes.
The model file names no subsystems; reactions are grouped by the subsystem or pathway that their identifiers have in BiGG, VMH, KEGG or MetaCyc, so a group may be only a fragment of its pathway.

1. 1,6-beta-glucan synthase (r_0006)
   UDP-D-glucose [cytoplasm] → (1->6)-beta-D-glucan [cell envelope] + H+ [cytoplasm] + UDP [cytoplasm]
   Genes: SKN1 [YGR143W] or KRE6 [YPR159W]
   Evidence: PMID 8321211

2. carbohydrate pseudoreaction (r_4048)
   0.9266 (1->3)-beta-D-glucan [cell envelope] + 0.3095 (1->6)-beta-D-glucan [cell envelope] + 0.5647 glycogen [cytoplasm] + 0.8801 mannan [cytoplasm] + 0.0255 trehalose [cytoplasm] → carbohydrate [cytoplasm]

3. ATP synthase (r_0226), EC 3.6.3.14
   ADP [mitochondrion] + 3 H+ [cytoplasm] + phosphate [mitochondrion] → ATP [mitochondrion] + 2 H+ [mitochondrion] + H2O [mitochondrion]
   Genes: (ATP8 [Q0080] and ATP6 [Q0085] and OLI1 [Q0130] and ATP1 [YBL099W] and ATP3 [YBR039W] and ATP16 [YDL004W] and ATP5 [YDR298C] and TIM11 [YDR322C-A] and ATP17 [YDR377W] and ATP2 [YJR121W] and ATP7 [YKL016C] and ATP14 [YLR295C] and ATP18 [YML081C-A] and ATP4 [YPL078C] and ATP15 [YPL271W]) or (ATP8 [Q0080] and ATP6 [Q0085] and OLI1 [Q0130] and ATP1 [YBL099W] and ATP3 [YBR039W] and ATP16 [YDL004W] and ATP5 [YDR298C] and ATP17 [YDR377W] and ATP2 [YJR121W] and ATP7 [YKL016C] and ATP14 [YLR295C] and ATP18 [YML081C-A] and ATP4 [YPL078C] and ATP15 [YPL271W] and ATP20 [YPR020W])
   Evidence: PMID 6223276, 10576729

4. ATPase, cytosolic (r_0227), EC 3.6.1.5, 3.6.3.6
   ATP [cytoplasm] + H2O [cytoplasm] → ADP [cytoplasm] + H+ [extracellular] + phosphate [cytoplasm]
   Genes: (PMP1 [YCR024C-A] and PMP2 [YEL017C-A] and PMA1 [YGL008C]) or (PMP1 [YCR024C-A] and PMP2 [YEL017C-A] and PMA2 [YPL036W]) or YND1 [YER005W]
   Evidence: PMID 10409709

5. NADH dehydrogenase, cytosolic/mitochondrial (r_0770), EC 1.6.5.9
   H+ [cytoplasm] + NADH [cytoplasm] + ubiquinone-6 [mitochondrion] → NAD [cytoplasm] + ubiquinol-6 [mitochondrion]
   Genes: NDE2 [YDL085W] or NDE1 [YMR145C]
   Evidence: PMID 9733747

6. taurcholate via ABC system (r_1028)
   ATP [cytoplasm] + H2O [cytoplasm] + taurocholic acid [cytoplasm] → ADP [cytoplasm] + H+ [cytoplasm] + phosphate [cytoplasm] + taurocholic acid [vacuole]
   Genes: YBT1 [YLL048C]
   Evidence: PMID 9182565

7. V-ATPase, Golgi (r_1085), EC 3.1.-.-, 3.6.3.14
   ATP [cytoplasm] + H+ [cytoplasm] + H2O [cytoplasm] → ADP [cytoplasm] + 2 H+ [Golgi] + phosphate [cytoplasm]
   Genes: VMA2 [YBR127C] and VMA1 [YDL185W] and VMA3 [YEL027W] and VMA8 [YEL051W] and VMA7 [YGR020C] and VMA16 [YHR026W] and VMA10 [YHR039C-A] and VMA5 [YKL080W] and VMA6 [YLR447C] and STV1 [YMR054W] and VMA4 [YOR332W] and VMA11 [YPL234C] and VMA13 [YPR036W]
   Evidence: PMID 11278748, 11836511

8. V-ATPase, vacuole (r_1086), EC 3.1.-.-, 3.6.3.14
   ATP [cytoplasm] + H+ [cytoplasm] + H2O [cytoplasm] → ADP [cytoplasm] + 2 H+ [vacuole] + phosphate [cytoplasm]
   Genes: VMA2 [YBR127C] and VMA1 [YDL185W] and VMA3 [YEL027W] and VMA8 [YEL051W] and VMA7 [YGR020C] and VMA16 [YHR026W] and VMA10 [YHR039C-A] and VMA5 [YKL080W] and VMA6 [YLR447C] and VPH1 [YOR270C] and VMA4 [YOR332W] and VMA11 [YPL234C] and VMA13 [YPR036W]
   Evidence: PMID 11278748, 11836511

9. (R)-mevalonate transport (r_1096)
   (R)-mevalonate [extracellular] ⇌ (R)-mevalonate [cytoplasm]
   Evidence: PMID 15215118

10. (R,R)-butanediol transport (r_1097)
   (R,R)-2,3-butanediol [cytoplasm] ⇌ (R,R)-2,3-butanediol [extracellular]
   Evidence: PMID 10938079

11. 2-methylbutyl transport (r_1098)
   2-methylbutyl acetate [cytoplasm] → 2-methylbutyl acetate [extracellular]
   Evidence: PMID 10653746

12. 3-hexaprenyl-4,5-dihydroxybenzoate transport (r_1100)
   3-hexaprenyl-4,5-dihydroxybenzoic acid [cytoplasm] ⇌ 3-hexaprenyl-4,5-dihydroxybenzoic acid [mitochondrion]
   Evidence: PMID 11583838

13. 4-aminobutyrate transport (r_1101)
   gamma-aminobutyrate [extracellular] + H+ [extracellular] → gamma-aminobutyrate [cytoplasm] + H+ [cytoplasm]
   Genes: UGA4 [YDL210W] or PUT4 [YOR348C]

14. 4-aminobutyrate transport (r_1608)
   gamma-aminobutyrate [cytoplasm] ⇌ gamma-aminobutyrate [mitochondrion]

15. 5-aminolevulinate transport (r_1102)
   5-aminolevulinate [extracellular] + H+ [extracellular] → 5-aminolevulinate [cytoplasm] + H+ [cytoplasm]
   Genes: UGA4 [YDL210W]

16. 5-aminolevulinate transport (r_1622)
   5-aminolevulinate [cytoplasm] ⇌ 5-aminolevulinate [mitochondrion]

17. 5-formyltetrahydrofolic acid transport (r_1103)
   5-formyltetrahydrofolic acid [extracellular] ⇌ 5-formyltetrahydrofolic acid [cytoplasm]
   Evidence: PMID 8573145

18. 8-Amino-7-oxononanoate transport (r_1104)
   8-amino-7-oxononanoate [extracellular] + H+ [extracellular] ⇌ 8-amino-7-oxononanoate [cytoplasm] + H+ [cytoplasm]
   Genes: BIO5 [YNR056C]
   Evidence: PMID 10333520

19. acetate transport (r_1106)
   acetate [cytoplasm] ⇌ acetate [extracellular]
   Genes: ADY2 [YCR010C]
   Evidence: PMID 14968426

20. acetic ester transport (r_1107)
   ethyl acetate [cytoplasm] → ethyl acetate [extracellular]
   Evidence: PMID 10653746

21. adenine transport (r_1108)
   adenine [extracellular] + H+ [extracellular] → adenine [cytoplasm] + H+ [cytoplasm]
   Genes: FCY2 [YER056C] or FCY21 [YER060W] or YER060W__45__A or TPN1 [YGL186C]

22. adenine transport (r_1640)
   adenine [cytoplasm] ⇌ adenine [mitochondrion]

23. adenosine transport (r_1109)
   adenosine [extracellular] + H+ [extracellular] → adenosine [cytoplasm] + H+ [cytoplasm]
   Genes: FUN26 [YAL022C]
   Evidence: PMID 10827169

24. ADP/ATP transporter (r_1110)
   ADP [cytoplasm] + ATP [mitochondrion] ⇌ ADP [mitochondrion] + ATP [cytoplasm]
   Genes: PET9 [YBL030C] or AAC3 [YBR085W] or AAC1 [YMR056C]
   Evidence: PMID 22672422, 7003152, 14998997

25. ADP/ATP transporter (r_1111)
   ADP [peroxisome] + ATP [cytoplasm] + H+ [peroxisome] → ADP [cytoplasm] + ATP [peroxisome] + H+ [cytoplasm]
   Genes: ANT1 [YPR128C]

26. allantoate uniport (r_1113)
   allantoate [extracellular] → allantoate [cytoplasm]
   Genes: DAL5 [YJR152W]

27. allantoin uniport (r_1114)
   allantoin [extracellular] → allantoin [cytoplasm]
   Genes: DAL4 [YIR028W]

28. ammonia transport (r_1115)
   ammonium [extracellular] ⇌ ammonium [cytoplasm]
   Genes: ATO3 [YDR384C] or MEP1 [YGR121C] or MEP2 [YNL142W] or MEP3 [YPR138C]
   Evidence: PMID 12966084

29. AMP/ATP transporter (r_1116)
   AMP [peroxisome] + ATP [cytoplasm] + H+ [peroxisome] → AMP [cytoplasm] + ATP [peroxisome] + H+ [cytoplasm]
   Genes: ANT1 [YPR128C]

30. biotin uptake (r_1119)
   biotin [extracellular] + H+ [extracellular] → biotin [cytoplasm] + H+ [cytoplasm]
   Genes: VHT1 [YGR065C]

31. ceramide-2' (sphinganine:n-C24:0OH) transport (r_1121)
   ceramide-2' (C24) [endoplasmic reticulum] ⇌ ceramide-2' (C24) [Golgi]
   Evidence: PMID 12484746

32. IPC synthase (PI (1-16:0, 2-16:1) ceramide-2' (C24)) (r_3444), EC 2.-.-.-
   ceramide-2' (C24) [Golgi] + 1-phosphatidyl-1D-myo-inositol (1-16:0, 2-16:1) [Golgi membrane] → inositol-P-ceramide B' (C24) [Golgi] + diglyceride (1-16:0, 2-16:1) [Golgi membrane]
   Genes: KEI1 [YDR367W] and AUR1 [YKL004W]
   Evidence: PMID 18296751, 9092515

33. IPC transport (r_1853)
   inositol-P-ceramide B' (C24) [Golgi] ⇌ inositol-P-ceramide B' (C24) [endoplasmic reticulum]

34. diglyceride (1-16:0, 2-16:1) transport, ER membrane-Golgi membrane (r_3789)
   diglyceride (1-16:0, 2-16:1) [endoplasmic reticulum membrane] ⇌ diglyceride (1-16:0, 2-16:1) [Golgi membrane]

35. IPC synthase (PI (1-16:1, 2-16:1) ceramide-2' (C24)) (r_3445), EC 2.-.-.-
   ceramide-2' (C24) [Golgi] + 1-phosphatidyl-1D-myo-inositol (1-16:1, 2-16:1) [Golgi membrane] → inositol-P-ceramide B' (C24) [Golgi] + diglyceride (1-16:1, 2-16:1) [Golgi membrane]
   Genes: KEI1 [YDR367W] and AUR1 [YKL004W]
   Evidence: PMID 18296751, 9092515

36. diglyceride (1-16:1, 2-16:1) transport, ER membrane-Golgi membrane (r_3790)
   diglyceride (1-16:1, 2-16:1) [endoplasmic reticulum membrane] ⇌ diglyceride (1-16:1, 2-16:1) [Golgi membrane]

37. IPC synthase (PI (1-18:0, 2-16:1) ceramide-2' (C24)) (r_3446), EC 2.-.-.-
   ceramide-2' (C24) [Golgi] + 1-phosphatidyl-1D-myo-inositol (1-18:0, 2-16:1) [Golgi membrane] → inositol-P-ceramide B' (C24) [Golgi] + diglyceride (1-18:0, 2-16:1) [Golgi membrane]
   Genes: KEI1 [YDR367W] and AUR1 [YKL004W]
   Evidence: PMID 18296751, 9092515

38. diglyceride (1-18:0, 2-16:1) transport, ER membrane-Golgi membrane (r_3791)
   diglyceride (1-18:0, 2-16:1) [endoplasmic reticulum membrane] ⇌ diglyceride (1-18:0, 2-16:1) [Golgi membrane]

39. IPC synthase (PI (1-18:1, 2-16:1) ceramide-2' (C24)) (r_3447), EC 2.-.-.-
   ceramide-2' (C24) [Golgi] + 1-phosphatidyl-1D-myo-inositol (1-18:1, 2-16:1) [Golgi membrane] → inositol-P-ceramide B' (C24) [Golgi] + diglyceride (1-18:1, 2-16:1) [Golgi membrane]
   Genes: KEI1 [YDR367W] and AUR1 [YKL004W]
   Evidence: PMID 18296751, 9092515

40. diglyceride (1-18:1, 2-16:1) transport, ER membrane-Golgi membrane (r_3792)
   diglyceride (1-18:1, 2-16:1) [endoplasmic reticulum membrane] ⇌ diglyceride (1-18:1, 2-16:1) [Golgi membrane]

41. IPC synthase (PI (1-16:0, 2-18:1) ceramide-2' (C24)) (r_3448), EC 2.-.-.-
   ceramide-2' (C24) [Golgi] + 1-phosphatidyl-1D-myo-inositol (1-16:0, 2-18:1) [Golgi membrane] → inositol-P-ceramide B' (C24) [Golgi] + diglyceride (1-16:0, 2-18:1) [Golgi membrane]
   Genes: KEI1 [YDR367W] and AUR1 [YKL004W]
   Evidence: PMID 18296751, 9092515

42. diglyceride (1-16:0, 2-18:1) transport, ER membrane-Golgi membrane (r_3793)
   diglyceride (1-16:0, 2-18:1) [endoplasmic reticulum membrane] ⇌ diglyceride (1-16:0, 2-18:1) [Golgi membrane]

43. IPC synthase (PI (1-16:1, 2-18:1) ceramide-2' (C24)) (r_3449), EC 2.-.-.-
   ceramide-2' (C24) [Golgi] + 1-phosphatidyl-1D-myo-inositol (1-16:1, 2-18:1) [Golgi membrane] → inositol-P-ceramide B' (C24) [Golgi] + diglyceride (1-16:1, 2-18:1) [Golgi membrane]
   Genes: KEI1 [YDR367W] and AUR1 [YKL004W]
   Evidence: PMID 18296751, 9092515

44. diglyceride (1-16:1, 2-18:1) transport, ER membrane-Golgi membrane (r_3794)
   diglyceride (1-16:1, 2-18:1) [endoplasmic reticulum membrane] ⇌ diglyceride (1-16:1, 2-18:1) [Golgi membrane]

45. IPC synthase (PI (1-18:0, 2-18:1) ceramide-2' (C24)) (r_3450), EC 2.-.-.-
   ceramide-2' (C24) [Golgi] + 1-phosphatidyl-1D-myo-inositol (1-18:0, 2-18:1) [Golgi membrane] → inositol-P-ceramide B' (C24) [Golgi] + diglyceride (1-18:0, 2-18:1) [Golgi membrane]
   Genes: KEI1 [YDR367W] and AUR1 [YKL004W]
   Evidence: PMID 18296751, 9092515

46. diglyceride (1-18:0, 2-18:1) transport, ER membrane-Golgi membrane (r_3795)
   diglyceride (1-18:0, 2-18:1) [endoplasmic reticulum membrane] ⇌ diglyceride (1-18:0, 2-18:1) [Golgi membrane]

47. IPC synthase (PI (1-18:1, 2-18:1) ceramide-2' (C24)) (r_3451), EC 2.-.-.-
   ceramide-2' (C24) [Golgi] + 1-phosphatidyl-1D-myo-inositol (1-18:1, 2-18:1) [Golgi membrane] → inositol-P-ceramide B' (C24) [Golgi] + diglyceride (1-18:1, 2-18:1) [Golgi membrane]
   Genes: KEI1 [YDR367W] and AUR1 [YKL004W]
   Evidence: PMID 18296751, 9092515

48. diglyceride (1-18:1, 2-18:1) transport, ER membrane-Golgi membrane (r_3796)
   diglyceride (1-18:1, 2-18:1) [endoplasmic reticulum membrane] ⇌ diglyceride (1-18:1, 2-18:1) [Golgi membrane]

49. ceramide-2' (sphinganine:n-C26:0OH) transport (r_1122)
   ceramide-2' (C26) [endoplasmic reticulum] ⇌ ceramide-2' (C26) [Golgi]
   Evidence: PMID 12484746

50. IPC synthase (PI (1-16:0, 2-16:1) ceramide-2' (C26)) (r_3452), EC 2.-.-.-
   ceramide-2' (C26) [Golgi] + 1-phosphatidyl-1D-myo-inositol (1-16:0, 2-16:1) [Golgi membrane] → inositol-P-ceramide B' (C26) [Golgi] + diglyceride (1-16:0, 2-16:1) [Golgi membrane]
   Genes: KEI1 [YDR367W] and AUR1 [YKL004W]
   Evidence: PMID 18296751, 9092515

51. IPC transport (r_1858)
   inositol-P-ceramide B' (C26) [Golgi] ⇌ inositol-P-ceramide B' (C26) [endoplasmic reticulum]

52. IPC synthase (PI (1-16:1, 2-16:1) ceramide-2' (C26)) (r_3453), EC 2.-.-.-
   ceramide-2' (C26) [Golgi] + 1-phosphatidyl-1D-myo-inositol (1-16:1, 2-16:1) [Golgi membrane] → inositol-P-ceramide B' (C26) [Golgi] + diglyceride (1-16:1, 2-16:1) [Golgi membrane]
   Genes: KEI1 [YDR367W] and AUR1 [YKL004W]
   Evidence: PMID 18296751, 9092515

53. IPC synthase (PI (1-18:0, 2-16:1) ceramide-2' (C26)) (r_3454), EC 2.-.-.-
   ceramide-2' (C26) [Golgi] + 1-phosphatidyl-1D-myo-inositol (1-18:0, 2-16:1) [Golgi membrane] → inositol-P-ceramide B' (C26) [Golgi] + diglyceride (1-18:0, 2-16:1) [Golgi membrane]
   Genes: KEI1 [YDR367W] and AUR1 [YKL004W]
   Evidence: PMID 18296751, 9092515

54. IPC synthase (PI (1-18:1, 2-16:1) ceramide-2' (C26)) (r_3455), EC 2.-.-.-
   ceramide-2' (C26) [Golgi] + 1-phosphatidyl-1D-myo-inositol (1-18:1, 2-16:1) [Golgi membrane] → inositol-P-ceramide B' (C26) [Golgi] + diglyceride (1-18:1, 2-16:1) [Golgi membrane]
   Genes: KEI1 [YDR367W] and AUR1 [YKL004W]
   Evidence: PMID 18296751, 9092515

55. IPC synthase (PI (1-16:0, 2-18:1) ceramide-2' (C26)) (r_3456), EC 2.-.-.-
   ceramide-2' (C26) [Golgi] + 1-phosphatidyl-1D-myo-inositol (1-16:0, 2-18:1) [Golgi membrane] → inositol-P-ceramide B' (C26) [Golgi] + diglyceride (1-16:0, 2-18:1) [Golgi membrane]
   Genes: KEI1 [YDR367W] and AUR1 [YKL004W]
   Evidence: PMID 18296751, 9092515

56. IPC synthase (PI (1-16:1, 2-18:1) ceramide-2' (C26)) (r_3457), EC 2.-.-.-
   ceramide-2' (C26) [Golgi] + 1-phosphatidyl-1D-myo-inositol (1-16:1, 2-18:1) [Golgi membrane] → inositol-P-ceramide B' (C26) [Golgi] + diglyceride (1-16:1, 2-18:1) [Golgi membrane]
   Genes: KEI1 [YDR367W] and AUR1 [YKL004W]
   Evidence: PMID 18296751, 9092515

57. IPC synthase (PI (1-18:0, 2-18:1) ceramide-2' (C26)) (r_3458), EC 2.-.-.-
   ceramide-2' (C26) [Golgi] + 1-phosphatidyl-1D-myo-inositol (1-18:0, 2-18:1) [Golgi membrane] → inositol-P-ceramide B' (C26) [Golgi] + diglyceride (1-18:0, 2-18:1) [Golgi membrane]
   Genes: KEI1 [YDR367W] and AUR1 [YKL004W]
   Evidence: PMID 18296751, 9092515

58. IPC synthase (PI (1-18:1, 2-18:1) ceramide-2' (C26)) (r_3459), EC 2.-.-.-
   ceramide-2' (C26) [Golgi] + 1-phosphatidyl-1D-myo-inositol (1-18:1, 2-18:1) [Golgi membrane] → inositol-P-ceramide B' (C26) [Golgi] + diglyceride (1-18:1, 2-18:1) [Golgi membrane]
   Genes: KEI1 [YDR367W] and AUR1 [YKL004W]
   Evidence: PMID 18296751, 9092515

59. ceramide-3 (Phytosphingosine:n-C24:0OH) transport (r_1123)
   ceramide-3 (C24) [endoplasmic reticulum] ⇌ ceramide-3 (C24) [Golgi]
   Evidence: PMID 12484746

60. IPC synthase (PI (1-16:0, 2-16:1) ceramide-3 (C24)) (r_3476), EC 2.-.-.-
   ceramide-3 (C24) [Golgi] + 1-phosphatidyl-1D-myo-inositol (1-16:0, 2-16:1) [Golgi membrane] → inositol-P-ceramide C (C24) [Golgi] + diglyceride (1-16:0, 2-16:1) [Golgi membrane]
   Genes: KEI1 [YDR367W] and AUR1 [YKL004W]
   Evidence: PMID 18296751, 9092515

61. IPC transport (r_1854)
   inositol-P-ceramide C (C24) [Golgi] ⇌ inositol-P-ceramide C (C24) [endoplasmic reticulum]

62. IPC synthase (PI (1-16:1, 2-16:1) ceramide-3 (C24)) (r_3477), EC 2.-.-.-
   ceramide-3 (C24) [Golgi] + 1-phosphatidyl-1D-myo-inositol (1-16:1, 2-16:1) [Golgi membrane] → inositol-P-ceramide C (C24) [Golgi] + diglyceride (1-16:1, 2-16:1) [Golgi membrane]
   Genes: KEI1 [YDR367W] and AUR1 [YKL004W]
   Evidence: PMID 18296751, 9092515

63. IPC synthase (PI (1-18:0, 2-16:1) ceramide-3 (C24)) (r_3478), EC 2.-.-.-
   ceramide-3 (C24) [Golgi] + 1-phosphatidyl-1D-myo-inositol (1-18:0, 2-16:1) [Golgi membrane] → inositol-P-ceramide C (C24) [Golgi] + diglyceride (1-18:0, 2-16:1) [Golgi membrane]
   Genes: KEI1 [YDR367W] and AUR1 [YKL004W]
   Evidence: PMID 18296751, 9092515

64. IPC synthase (PI (1-18:1, 2-16:1) ceramide-3 (C24)) (r_3479), EC 2.-.-.-
   ceramide-3 (C24) [Golgi] + 1-phosphatidyl-1D-myo-inositol (1-18:1, 2-16:1) [Golgi membrane] → inositol-P-ceramide C (C24) [Golgi] + diglyceride (1-18:1, 2-16:1) [Golgi membrane]
   Genes: KEI1 [YDR367W] and AUR1 [YKL004W]
   Evidence: PMID 18296751, 9092515

65. IPC synthase (PI (1-16:0, 2-18:1) ceramide-3 (C24)) (r_3480), EC 2.-.-.-
   ceramide-3 (C24) [Golgi] + 1-phosphatidyl-1D-myo-inositol (1-16:0, 2-18:1) [Golgi membrane] → inositol-P-ceramide C (C24) [Golgi] + diglyceride (1-16:0, 2-18:1) [Golgi membrane]
   Genes: KEI1 [YDR367W] and AUR1 [YKL004W]
   Evidence: PMID 18296751, 9092515

66. IPC synthase (PI (1-16:1, 2-18:1) ceramide-3 (C24)) (r_3481), EC 2.-.-.-
   ceramide-3 (C24) [Golgi] + 1-phosphatidyl-1D-myo-inositol (1-16:1, 2-18:1) [Golgi membrane] → inositol-P-ceramide C (C24) [Golgi] + diglyceride (1-16:1, 2-18:1) [Golgi membrane]
   Genes: KEI1 [YDR367W] and AUR1 [YKL004W]
   Evidence: PMID 18296751, 9092515

67. IPC synthase (PI (1-18:0, 2-18:1) ceramide-3 (C24)) (r_3482), EC 2.-.-.-
   ceramide-3 (C24) [Golgi] + 1-phosphatidyl-1D-myo-inositol (1-18:0, 2-18:1) [Golgi membrane] → inositol-P-ceramide C (C24) [Golgi] + diglyceride (1-18:0, 2-18:1) [Golgi membrane]
   Genes: KEI1 [YDR367W] and AUR1 [YKL004W]
   Evidence: PMID 18296751, 9092515

68. IPC synthase (PI (1-18:1, 2-18:1) ceramide-3 (C24)) (r_3483), EC 2.-.-.-
   ceramide-3 (C24) [Golgi] + 1-phosphatidyl-1D-myo-inositol (1-18:1, 2-18:1) [Golgi membrane] → inositol-P-ceramide C (C24) [Golgi] + diglyceride (1-18:1, 2-18:1) [Golgi membrane]
   Genes: KEI1 [YDR367W] and AUR1 [YKL004W]
   Evidence: PMID 18296751, 9092515

69. ceramide-3 (Phytosphingosine:n-C26:0OH) transport (r_1124)
   ceramide-3 (C26) [endoplasmic reticulum] ⇌ ceramide-3 (C26) [Golgi]
   Evidence: PMID 12484746

70. IPC synthase (PI (1-16:0, 2-16:1) ceramide-3 (C26)) (r_3484), EC 2.-.-.-
   ceramide-3 (C26) [Golgi] + 1-phosphatidyl-1D-myo-inositol (1-16:0, 2-16:1) [Golgi membrane] → inositol-P-ceramide C (C26) [Golgi] + diglyceride (1-16:0, 2-16:1) [Golgi membrane]
   Genes: KEI1 [YDR367W] and AUR1 [YKL004W]
   Evidence: PMID 18296751, 9092515

71. IPC transport (r_1859)
   inositol-P-ceramide C (C26) [Golgi] ⇌ inositol-P-ceramide C (C26) [endoplasmic reticulum]

72. IPC synthase (PI (1-16:1, 2-16:1) ceramide-3 (C26)) (r_3485), EC 2.-.-.-
   ceramide-3 (C26) [Golgi] + 1-phosphatidyl-1D-myo-inositol (1-16:1, 2-16:1) [Golgi membrane] → inositol-P-ceramide C (C26) [Golgi] + diglyceride (1-16:1, 2-16:1) [Golgi membrane]
   Genes: KEI1 [YDR367W] and AUR1 [YKL004W]
   Evidence: PMID 18296751, 9092515

73. IPC synthase (PI (1-18:0, 2-16:1) ceramide-3 (C26)) (r_3486), EC 2.-.-.-
   ceramide-3 (C26) [Golgi] + 1-phosphatidyl-1D-myo-inositol (1-18:0, 2-16:1) [Golgi membrane] → inositol-P-ceramide C (C26) [Golgi] + diglyceride (1-18:0, 2-16:1) [Golgi membrane]
   Genes: KEI1 [YDR367W] and AUR1 [YKL004W]
   Evidence: PMID 18296751, 9092515

74. IPC synthase (PI (1-18:1, 2-16:1) ceramide-3 (C26)) (r_3487), EC 2.-.-.-
   ceramide-3 (C26) [Golgi] + 1-phosphatidyl-1D-myo-inositol (1-18:1, 2-16:1) [Golgi membrane] → inositol-P-ceramide C (C26) [Golgi] + diglyceride (1-18:1, 2-16:1) [Golgi membrane]
   Genes: KEI1 [YDR367W] and AUR1 [YKL004W]
   Evidence: PMID 18296751, 9092515

75. IPC synthase (PI (1-16:0, 2-18:1) ceramide-3 (C26)) (r_3488), EC 2.-.-.-
   ceramide-3 (C26) [Golgi] + 1-phosphatidyl-1D-myo-inositol (1-16:0, 2-18:1) [Golgi membrane] → inositol-P-ceramide C (C26) [Golgi] + diglyceride (1-16:0, 2-18:1) [Golgi membrane]
   Genes: KEI1 [YDR367W] and AUR1 [YKL004W]
   Evidence: PMID 18296751, 9092515

76. IPC synthase (PI (1-16:1, 2-18:1) ceramide-3 (C26)) (r_3489), EC 2.-.-.-
   ceramide-3 (C26) [Golgi] + 1-phosphatidyl-1D-myo-inositol (1-16:1, 2-18:1) [Golgi membrane] → inositol-P-ceramide C (C26) [Golgi] + diglyceride (1-16:1, 2-18:1) [Golgi membrane]
   Genes: KEI1 [YDR367W] and AUR1 [YKL004W]
   Evidence: PMID 18296751, 9092515

77. IPC synthase (PI (1-18:0, 2-18:1) ceramide-3 (C26)) (r_3490), EC 2.-.-.-
   ceramide-3 (C26) [Golgi] + 1-phosphatidyl-1D-myo-inositol (1-18:0, 2-18:1) [Golgi membrane] → inositol-P-ceramide C (C26) [Golgi] + diglyceride (1-18:0, 2-18:1) [Golgi membrane]
   Genes: KEI1 [YDR367W] and AUR1 [YKL004W]
   Evidence: PMID 18296751, 9092515

78. IPC synthase (PI (1-18:1, 2-18:1) ceramide-3 (C26)) (r_3491), EC 2.-.-.-
   ceramide-3 (C26) [Golgi] + 1-phosphatidyl-1D-myo-inositol (1-18:1, 2-18:1) [Golgi membrane] → inositol-P-ceramide C (C26) [Golgi] + diglyceride (1-18:1, 2-18:1) [Golgi membrane]
   Genes: KEI1 [YDR367W] and AUR1 [YKL004W]
   Evidence: PMID 18296751, 9092515

79. choline transport (r_1125)
   choline [extracellular] + H+ [extracellular] → choline [cytoplasm] + H+ [cytoplasm]
   Genes: HNM1 [YGL077C]

80. choline transport (r_1684)
   choline [cell envelope] ⇌ choline [cytoplasm]

81. coenzyme A transport (r_1129)
   CoA [cytoplasm] → CoA [mitochondrion]
   Genes: LEU5 [YHR002W]
   Evidence: PMID 11158296

82. CTP transport (r_1130)
   CMP [mitochondrion] + CTP [cytoplasm] + H+ [cytoplasm] → CMP [cytoplasm] + CTP [mitochondrion] + H+ [mitochondrion]
   Genes: RIM2 [YBR192W]
   Evidence: PMID 16844075

83. CTP transport, mitochondrion-mitochondrial membrane (r_3960)
   CTP [mitochondrion] ⇌ CTP [mitochondrial membrane]

84. CTP/CMP antiport (r_1131)
   CMP [mitochondrion] + CTP [cytoplasm] + 2 H+ [cytoplasm] → CMP [cytoplasm] + CTP [mitochondrion] + 2 H+ [mitochondrion]
   Genes: RIM2 [YBR192W]
   Evidence: PMID 16194150

85. cytidine transport (r_1132)
   cytidine [extracellular] + H+ [extracellular] → cytidine [cytoplasm] + H+ [cytoplasm]
   Genes: FUN26 [YAL022C]
   Evidence: PMID 10827170

86. cytosine transport (r_1133)
   cytosine [extracellular] + H+ [extracellular] → cytosine [cytoplasm] + H+ [cytoplasm]
   Genes: FCY2 [YER056C] or FCY21 [YER060W] or YER060W__45__A or TPN1 [YGL186C]

87. D-fructose transport (r_1134)
   D-fructose [extracellular] + H+ [extracellular] → D-fructose [cytoplasm] + H+ [cytoplasm]
   Genes: HXT15 [YDL245C] or HXT7 [YDR342C] or HXT6 [YDR343C] or HXT3 [YDR345C] or HXT13 [YEL069C] or HXT10 [YFL011W] or HXT4 [YHR092C] or HXT1 [YHR094C] or HXT5 [YHR096C] or HXT8 [YJL214W] or HXT9 [YJL219W] or HXT16 [YJR158W] or HXT2 [YMR011W] or HXT17 [YNR072W] or HXT11 [YOL156W]

88. D-galactose transport (r_1135)
   D-galactose [extracellular] + H+ [extracellular] → D-galactose [cytoplasm] + H+ [cytoplasm]
   Genes: STL1 [YDR536W] or HXT10 [YFL011W] or HXT9 [YJL219W] or GAL2 [YLR081W] or HXT14 [YNL318C] or HXT11 [YOL156W]

89. D-lactate transport (r_1136)
   (R)-lactate [extracellular] + H+ [extracellular] ⇌ (R)-lactate [cytoplasm] + H+ [cytoplasm]
   Genes: JEN1 [YKL217W]

90. D-lactate transport (r_1137)
   (R)-lactate [cytoplasm] + H+ [cytoplasm] → (R)-lactate [mitochondrion] + H+ [mitochondrion]
   Evidence: PMID 14871487

91. D-lactate/pyruvate antiport (r_1138)
   (R)-lactate [cytoplasm] + pyruvate [mitochondrion] ⇌ (R)-lactate [mitochondrion] + pyruvate [cytoplasm]
   Evidence: PMID 14871487

92. pyruvate transport (r_1254)
   H+ [extracellular] + pyruvate [extracellular] ⇌ H+ [cytoplasm] + pyruvate [cytoplasm]
   Genes: JEN1 [YKL217W]

93. pyruvate transport (r_2034)
   H+ [cytoplasm] + pyruvate [cytoplasm] → H+ [mitochondrion] + pyruvate [mitochondrion]
   Genes: (MPC1 [YGL080W] and MPC3 [YGR243W]) or (MPC1 [YGL080W] and MPC2 [YHR162W])
   Evidence: PMID 22628558

94. D-mannose transport (r_1139)
   D-mannose [extracellular] + H+ [extracellular] → D-mannose [cytoplasm] + H+ [cytoplasm]
   Genes: HXT15 [YDL245C] or HXT7 [YDR342C] or HXT6 [YDR343C] or HXT3 [YDR345C] or HXT13 [YEL069C] or HXT10 [YFL011W] or HXT4 [YHR092C] or HXT1 [YHR094C] or HXT5 [YHR096C] or HXT8 [YJL214W] or HXT9 [YJL219W] or HXT16 [YJR158W] or HXT2 [YMR011W] or HXT17 [YNR072W] or HXT11 [YOL156W]

95. episterol transport (r_1146)
   episterol [extracellular] ⇌ episterol [cytoplasm]
   Genes: PDR11 [YIL013C] or AUS1 [YOR011W]
   Evidence: PMID 12077145

96. episterol transport, cytoplasm-ER membrane (r_3549)
   episterol [cytoplasm] ⇌ episterol [endoplasmic reticulum membrane]

97. episterol transport, ER membrane-lipid particle (r_3717)
   episterol [endoplasmic reticulum membrane] ⇌ episterol [lipid particle]

98. ergosterol transport (r_1147)
   ergosterol [extracellular] ⇌ ergosterol [cytoplasm]
   Genes: PDR11 [YIL013C] or AUS1 [YOR011W]
   Evidence: PMID 12077145

99. ergosterol transport (r_1148)
   ergosterol [cell envelope] ⇌ ergosterol [cytoplasm]
   Genes: PDR11 [YIL013C] or AUS1 [YOR011W]
   Evidence: PMID 17434796

100. ergosterol transport (r_1758)
   ergosterol [endoplasmic reticulum] ⇌ ergosterol [cytoplasm]

101. ergosterol transport (r_1759)
   ergosterol [cytoplasm] ⇌ ergosterol [lipid particle]

102. ergosterol transport (r_1760)
   ergosterol [cytoplasm] ⇌ ergosterol [cell envelope]

103. ergosterol transport, cytoplasm-ER membrane (r_3552)
   ergosterol [cytoplasm] ⇌ ergosterol [endoplasmic reticulum membrane]

104. ergosterol transport, ER-ER membrane (r_3939)
   ergosterol [endoplasmic reticulum] ⇌ ergosterol [endoplasmic reticulum membrane]

105. ethanolamine transport (r_1149)
   ethanolamine [extracellular] ⇌ ethanolamine [cytoplasm]
   Evidence: PMID 15201274

106. fadH2 transport (r_1151)
   FADH2 [mitochondrion] → FADH2 [cytoplasm]
   Genes: FLX1 [YIL134W]
   Evidence: PMID 8631763

107. fecosterol transport (r_1161)
   fecosterol [extracellular] ⇌ fecosterol [cytoplasm]
   Genes: PDR11 [YIL013C] or AUS1 [YOR011W]
   Evidence: PMID 12077145

108. fecosterol transport (r_1162)
   fecosterol [cell envelope] ⇌ fecosterol [cytoplasm]
   Genes: PDR11 [YIL013C] or AUS1 [YOR011W]
   Evidence: PMID 17434796

109. fecosterol transport, cytoplasm-ER membrane (r_3550)
   fecosterol [cytoplasm] ⇌ fecosterol [endoplasmic reticulum membrane]

110. fecosterol transport, ER membrane-lipid particle (r_3718)
   fecosterol [endoplasmic reticulum membrane] ⇌ fecosterol [lipid particle]

111. folic acid transport (r_1164)
   folate [extracellular] ⇌ folate [cytoplasm]
   Evidence: PMID 15215118

112. GDP-mannose antiport (r_1165)
   GDP-alpha-D-mannose [cytoplasm] + GMP [Golgi] → GDP-alpha-D-mannose [Golgi] + GMP [cytoplasm]
   Genes: VRG4 [YGL225W]
   Evidence: PMID 9395539

113. GDP-alpha-D-mannose transport (r_1803)
   GDP-alpha-D-mannose [cytoplasm] ⇌ GDP-alpha-D-mannose [Golgi]

114. glucose transport (r_1166)
   D-glucose [extracellular] → D-glucose [cytoplasm]
   Genes: HXT15 [YDL245C] or MPH2 [YDL247W] or HXT7 [YDR342C] or HXT6 [YDR343C] or HXT3 [YDR345C] or STL1 [YDR536W] or HXT13 [YEL069C] or HXT10 [YFL011W] or HXT4 [YHR092C] or HXT1 [YHR094C] or HXT5 [YHR096C] or HXT8 [YJL214W] or HXT9 [YJL219W] or HXT16 [YJR158W] or MPH3 [YJR160C] or GAL2 [YLR081W] or HXT2 [YMR011W] or HXT17 [YNR072W] or HXT11 [YOL156W]
   Evidence: PMID 10618490

115. glucose transport, vacuolar (r_1805)
   D-glucose [cytoplasm] ⇌ D-glucose [vacuole]

116. glutathione transport (r_1167)
   glutathione [extracellular] → glutathione [cytoplasm]
   Genes: OPT1 [YJL212C]
   Evidence: PMID 10788431

117. reduced glutathione via ABC system (r_0964)
   ATP [cytoplasm] + glutathione [cytoplasm] + H2O [cytoplasm] → ADP [cytoplasm] + glutathione [vacuole] + H+ [cytoplasm] + phosphate [cytoplasm]
   Genes: YCF1 [YDR135C]
   Evidence: PMID 9729482

118. glutathione transport (r_1168)
   glutathione [cytoplasm] ⇌ glutathione [vacuole]
   Genes: YCF1 [YDR135C] or BPT1 [YLL015W]
   Evidence: PMID 10790694

119. glycero-3-phospho-1-inositol transport (r_1169)
   1-(sn-glycero-3-phospho)-1D-myo-inositol [extracellular] ⇌ 1-(sn-glycero-3-phospho)-1D-myo-inositol [cytoplasm]
   Genes: GIT1 [YCR098C]
   Evidence: PMID 15145930

120. 1-(sn-glycero-3-phospho)-1D-myo-inositol transport, cell envelope-cytoplasm (r_3607)
   1-(sn-glycero-3-phospho)-1D-myo-inositol [cell envelope] ⇌ 1-(sn-glycero-3-phospho)-1D-myo-inositol [cytoplasm]

121. glycero-3-phosphocholine transport (r_1170)
   sn-glycero-3-phosphocholine [extracellular] ⇌ sn-glycero-3-phosphocholine [cytoplasm]
   Genes: GIT1 [YCR098C]
   Evidence: PMID 15145930

122. sn-glycero-3-phosphocholine transport, ER membrane-cytoplasm (r_3570)
   sn-glycero-3-phosphocholine [endoplasmic reticulum membrane] ⇌ sn-glycero-3-phosphocholine [cytoplasm]

123. sn-glycero-3-phosphocholine transport, cell envelope-cytoplasm (r_3606)
   sn-glycero-3-phosphocholine [cell envelope] ⇌ sn-glycero-3-phosphocholine [cytoplasm]

124. glycine transport (r_1173)
   H+ [extracellular] + L-glycine [extracellular] ⇌ H+ [cytoplasm] + L-glycine [cytoplasm]
   Genes: AGP1 [YCL025C] or GAP1 [YKR039W] or TAT2 [YOL020W] or PUT4 [YOR348C] or DIP5 [YPL265W]
   Evidence: PMID 9573211

125. glycine transport (r_1811)
   L-glycine [cytoplasm] ⇌ L-glycine [mitochondrion]

126. glycogen vacuolar 'transport' via autophagy (r_1174)
   glycogen [cytoplasm] → glycogen [vacuole]
   Evidence: PMID 11486014

127. GTP/GDP translocase (r_1175)
   GDP [mitochondrion] + GTP [cytoplasm] + H+ [cytoplasm] → GDP [cytoplasm] + GTP [mitochondrion] + H+ [mitochondrion]
   Genes: GGC1 [YDL198C]
   Evidence: PMID 14998997

128. guanine transport (r_1176)
   guanine [extracellular] + H+ [extracellular] ⇌ guanine [cytoplasm] + H+ [cytoplasm]
   Genes: FCY2 [YER056C] or FCY21 [YER060W] or YER060W__45__A or TPN1 [YGL186C]

129. guanine transport (r_1819)
   guanine [cytoplasm] ⇌ guanine [mitochondrion]

130. inositol transport (r_1177)
   H+ [extracellular] + myo-inositol [extracellular] → H+ [cytoplasm] + myo-inositol [cytoplasm]
   Genes: ITR1 [YDR497C] or ITR2 [YOL103W]

131. myo-inositol transport, cytoplasm-ER membrane (r_3546)
   myo-inositol [cytoplasm] ⇌ myo-inositol [endoplasmic reticulum membrane]

132. iron (II) transport (r_1178)
   iron [extracellular] → iron [cytoplasm]
   Genes: FET4 [YMR319C]
   Evidence: PMID 9115232

133. iron (II) transport (r_1179)
   iron [cytoplasm] → iron [mitochondrion]
   Evidence: PMID 9660806

134. isoamyl acetate transport (r_1180)
   isoamyl acetate [cytoplasm] → isoamyl acetate [extracellular]
   Evidence: PMID 10653746

135. isobutyl acetate transport (r_1181)
   isobutyl acetate [cytoplasm] → isobutyl acetate [extracellular]
   Evidence: PMID 10653746

136. isopentenyl diphosphate transport (r_1182)
   isopentenyl diphosphate [cytoplasm] ⇌ isopentenyl diphosphate [mitochondrion]
   Evidence: PMID 11583838

137. L-alanine transport (r_1183)
   H+ [extracellular] + L-alanine [extracellular] ⇌ H+ [cytoplasm] + L-alanine [cytoplasm]
   Genes: BAP2 [YBR068C] or AGP1 [YCL025C] or BAP3 [YDR046C] or GAP1 [YKR039W] or TAT2 [YOL020W] or PUT4 [YOR348C] or DIP5 [YPL265W]
   Evidence: PMID 7495881, 9489675

138. L-arganine transport (r_1184)
   H+ [extracellular] + L-arginine [extracellular] ⇌ H+ [cytoplasm] + L-arginine [cytoplasm]
   Genes: CAN1 [YEL063C] or GAP1 [YKR039W] or ALP1 [YNL270C]

139. L-arganine transport (r_1185)
   H+ [vacuole] + L-arginine [cytoplasm] → H+ [cytoplasm] + L-arginine [vacuole]
   Genes: VBA2 [YBR293W]
   Evidence: PMID 15572352

140. arginine transport (r_1657)
   H+ [cytoplasm] + L-arginine [cytoplasm] → H+ [mitochondrion] + L-arginine [mitochondrion]
   Evidence: PMID 9874237

141. L-asparagine transport (r_1186)
   H+ [extracellular] + L-asparagine [extracellular] ⇌ H+ [cytoplasm] + L-asparagine [cytoplasm]
   Genes: AGP1 [YCL025C] or GNP1 [YDR508C] or GAP1 [YKR039W] or DIP5 [YPL265W]
   Evidence: PMID 8660458

142. L-asparagine transport (r_1187)
   H+ [vacuole] + L-asparagine [cytoplasm] → H+ [cytoplasm] + L-asparagine [vacuole]
   Genes: AVT1 [YJR001W]
   Evidence: PMID 11274162

143. L-aspartate transport (r_1188)
   H+ [vacuole] + L-asparagine [vacuole] → H+ [cytoplasm] + L-asparagine [cytoplasm]
   Genes: AVT3 [YKL146W] or AVT4 [YNL101W]
   Evidence: PMID 11274162

144. asparagine transport (r_1658)
   L-asparagine [cytoplasm] → L-asparagine [mitochondrion]

145. L-aspartate transport (r_1189)
   H+ [vacuole] + L-aspartate [vacuole] → H+ [cytoplasm] + L-aspartate [cytoplasm]
   Genes: AVT6 [YER119C]
   Evidence: PMID 11274162

146. L-aspartate transport (r_1190)
   H+ [extracellular] + L-aspartate [extracellular] ⇌ H+ [cytoplasm] + L-aspartate [cytoplasm]
   Genes: AGP3 [YFL055W] or GAP1 [YKR039W] or DIP5 [YPL265W]

147. aspartate-glutamate transporter (r_1659)
   L-aspartate [cytoplasm] + L-glutamate [peroxisome] ⇌ L-aspartate [peroxisome] + L-glutamate [cytoplasm]

148. aspartate-glutamate transporter (r_1118)
   L-aspartate [mitochondrion] + L-glutamate [cytoplasm] → L-aspartate [cytoplasm] + L-glutamate [mitochondrion]
   Genes: AGC1 [YPR021C]
   Evidence: PMID 14622413

149. L-glutamate transport (r_1194)
   L-glutamate [cytoplasm] → L-glutamate [mitochondrion]
   Genes: AGC1 [YPR021C]
   Evidence: PMID 14622413

150. L-glutamate transport (r_1196)
   H+ [extracellular] + L-glutamate [extracellular] ⇌ H+ [cytoplasm] + L-glutamate [cytoplasm]
   Genes: AGP1 [YCL025C] or AGP3 [YFL055W] or GAP1 [YKR039W] or DIP5 [YPL265W]

151. L-glutamate transport (r_1890)
   L-glutamate [cytoplasm] ⇌ L-glutamate [nucleus]

152. L-carnitine transport (r_1191)
   (R)-carnitine [extracellular] ⇌ (R)-carnitine [cytoplasm]
   Genes: AGP2 [YBR132C]

153. carnitine transport (r_1673)
   (R)-carnitine [cytoplasm] → (R)-carnitine [peroxisome]

154. carnitine-acetylcarnitine carrier (r_1674)
   (R)-carnitine [cytoplasm] + O-acetylcarnitine [peroxisome] → (R)-carnitine [peroxisome] + O-acetylcarnitine [cytoplasm]

155. carnithine-acetylcarnithine carrier (r_1120)
   (R)-carnitine [mitochondrion] + O-acetylcarnitine [cytoplasm] → (R)-carnitine [cytoplasm] + O-acetylcarnitine [mitochondrion]
   Genes: CRC1 [YOR100C]

156. O-acetylcarnintine transport into mitochondria (r_1976)
   O-acetylcarnitine [cytoplasm] → O-acetylcarnitine [mitochondrion]

157. L-cystine transport (r_1192)
   H+ [extracellular] + L-cysteine [extracellular] ⇌ H+ [cytoplasm] + L-cysteine [cytoplasm]
   Genes: BAP2 [YBR068C] or TAT1 [YBR069C] or AGP1 [YCL025C] or BAP3 [YDR046C] or GNP1 [YDR508C] or GAP1 [YKR039W] or TAT2 [YOL020W]
   Evidence: PMID 9573211

158. L-cystine transport (r_1193)
   H+ [vacuole] + L-cystine [vacuole] → H+ [cytoplasm] + L-cystine [cytoplasm]
   Genes: ERS1 [YCR075C]
   Evidence: PMID 11689434

159. L-glutamate transport (r_1195)
   H+ [vacuole] + L-glutamate [vacuole] → H+ [cytoplasm] + L-glutamate [cytoplasm]
   Genes: AVT6 [YER119C]
   Evidence: PMID 11274162

160. L-glutamine transport (r_1199)
   H+ [extracellular] + L-glutamine [extracellular] ⇌ H+ [cytoplasm] + L-glutamine [cytoplasm]
   Genes: AGP1 [YCL025C] or GNP1 [YDR508C] or GAP1 [YKR039W] or DIP5 [YPL265W]

161. L-glutamine transport (r_1197)
   H+ [vacuole] + L-glutamine [cytoplasm] → H+ [cytoplasm] + L-glutamine [vacuole]
   Genes: AVT1 [YJR001W]
   Evidence: PMID 11274162

162. L-glutamine transport (r_1198)
   H+ [vacuole] + L-glutamine [vacuole] → H+ [cytoplasm] + L-glutamine [cytoplasm]
   Genes: AVT3 [YKL146W] or AVT4 [YNL101W]
   Evidence: PMID 11274162

163. L-glutamine transport (r_1892)
   L-glutamine [cytoplasm] ⇌ L-glutamine [nucleus]

164. L-histidine transport (r_1201)
   H+ [extracellular] + L-histidine [extracellular] ⇌ H+ [cytoplasm] + L-histidine [cytoplasm]
   Genes: TAT1 [YBR069C] or HIP1 [YGR191W] or GAP1 [YKR039W]

165. L-histidine transport, vacuolar (r_1200)
   H+ [vacuole] + L-histidine [cytoplasm] → H+ [cytoplasm] + L-histidine [vacuole]
   Genes: VBA2 [YBR293W] or VBA3 [YCL069W] or VBA1 [YMR088C]
   Evidence: PMID 15572352

166. L-histidine transport, mitochondrial (r_1837)
   L-histidine [cytoplasm] → L-histidine [mitochondrion]

167. L-isoleucine transport (r_1205)
   H+ [extracellular] + L-isoleucine [extracellular] ⇌ H+ [cytoplasm] + L-isoleucine [cytoplasm]
   Genes: BAP2 [YBR068C] or TAT1 [YBR069C] or AGP1 [YCL025C] or BAP3 [YDR046C] or GAP1 [YKR039W]

168. L-isoleucine transport (r_1202)
   L-isoleucine [vacuole] ⇌ L-isoleucine [cytoplasm]
   Genes: ATG22 [YCL038C]
   Evidence: PMID 17021250

169. L-isoleucine transport (r_1203)
   H+ [vacuole] + L-isoleucine [cytoplasm] → H+ [cytoplasm] + L-isoleucine [vacuole]
   Genes: AVT1 [YJR001W]
   Evidence: PMID 11274162

170. L-isoleucine transport (r_1204)
   H+ [vacuole] + L-isoleucine [vacuole] → H+ [cytoplasm] + L-isoleucine [cytoplasm]
   Genes: AVT3 [YKL146W] or AVT4 [YNL101W]
   Evidence: PMID 11274162

171. L-lactate transport (r_1207)
   (S)-lactate [extracellular] + H+ [extracellular] → (S)-lactate [cytoplasm] + H+ [cytoplasm]
   Genes: JEN1 [YKL217W]
   Evidence: PMID 10198029

172. L-lactate transport (r_1206)
   (S)-lactate [cytoplasm] ⇌ (S)-lactate [mitochondrion]
   Genes: JEN1 [YKL217W]
   Evidence: PMID 17761666

173. L-leucine transport (r_1211)
   H+ [extracellular] + L-leucine [extracellular] ⇌ H+ [cytoplasm] + L-leucine [cytoplasm]
   Genes: BAP2 [YBR068C] or TAT1 [YBR069C] or AGP1 [YCL025C] or BAP3 [YDR046C] or GNP1 [YDR508C] or GAP1 [YKR039W]

174. L-leucine transport, vacuoluar (r_1208)
   L-leucine [vacuole] ⇌ L-leucine [cytoplasm]
   Genes: ATG22 [YCL038C]
   Evidence: PMID 17021250